wProt1 (hongzhonglu/digital_cell_course): 2-Oxocarboxylic acid metabolism
Organism: Saccharomyces cerevisiae S288C
74 reactions and 34 genes.
The model file names no subsystems; reactions are grouped by the subsystem or pathway that their identifiers have in BiGG, VMH, KEGG or MetaCyc, so a group may be only a fragment of its pathway.

- H2O [mitochondrion] + oxaloacetate [mitochondrion] + propionyl-CoA [mitochondrion] + 1.96587e-06 prot_P43635 [cytoplasm] -> 2-methylcitrate [mitochondrion] + CoA [mitochondrion] + H+ [mitochondrion]. 2-methylcitrate synthase (No1), encoded by CIT3.
- (2S)-2-isopropyl-3-oxosuccinate [mitochondrion] + H+ [mitochondrion] + 2.24739e-07 prot_P38891 [cytoplasm] -> 4-methyl-2-oxopentanoate [mitochondrion] + CO2 [mitochondrion]. 2-oxo-4-methyl-3-carboxypentanoate decarboxylation (No1), encoded by BAT1.
- 4-methyl-2-oxopentanoate [mitochondrion] + L-glutamate [mitochondrion] + 2.58398e-07 prot_P38891 [cytoplasm] -> 2-oxoglutarate [mitochondrion] + L-leucine [mitochondrion]. leucine transaminase (reversible) (No1), encoded by BAT1.
- 2-oxoglutarate [mitochondrion] + L-isoleucine [mitochondrion] + 2.58398e-07 prot_P38891 [cytoplasm] -> (S)-3-methyl-2-oxopentanoate [mitochondrion] + L-glutamate [mitochondrion]. isoleucine transaminase (No1), encoded by BAT1.
- (S)-3-methyl-2-oxopentanoate [mitochondrion] + L-glutamate [mitochondrion] + 2.58398e-07 prot_P38891 [cytoplasm] -> 2-oxoglutarate [mitochondrion] + L-isoleucine [mitochondrion]. isoleucine transaminase (reversible) (No1), encoded by BAT1.
- 2-oxoglutarate [mitochondrion] + L-alanine [mitochondrion] + 4.56121e-05 prot_P52893 [cytoplasm] -> L-glutamate [mitochondrion] + pyruvate [mitochondrion]. L-alanine transaminase (No1), encoded by ALT1.
- 2-acetamido-5-oxopentanoate [mitochondrion] + L-glutamate [mitochondrion] + 2.33356e-06 prot_P18544 [cytoplasm] -> 2-oxoglutarate [mitochondrion] + N(2)-acetyl-L-ornithine [mitochondrion]. acteylornithine transaminase (No1), encoded by ARG8.
- 2-oxoglutarate [mitochondrion] + erythro-4-hydroxy-L-glutamic acid [mitochondrion] + 8.62664e-07 prot_Q01802 [cytoplasm] -> 4-hydroxy-2-oxoglutarate [mitochondrion] + L-glutamate [mitochondrion]. L-erythro-4-hydroxyglutamate:2-oxoglutarate aminotransferase (No1), encoded by AAT1.
- L-glutamate [mitochondrion] + oxaloacetate [mitochondrion] + 4.83933e-07 prot_Q01802 [cytoplasm] -> 2-oxoglutarate [mitochondrion] + L-aspartate [mitochondrion]. aspartate transaminase (No1), encoded by AAT1.
- 2-oxoglutarate [mitochondrion] + L-leucine [mitochondrion] + 3.09329e-07 prot_P38891 [cytoplasm] -> 4-methyl-2-oxopentanoate [mitochondrion] + L-glutamate [mitochondrion]. leucine transaminase (No1), encoded by BAT1.
- acetyl-CoA + L-glutamate -> pmet_r_0761 in the mitochondrion. N-acteylglutamate synthase (arm), encoded by ARG2 or ARG7.
- L-glutamate [mitochondrion] + N(2)-acetyl-L-ornithine [mitochondrion] + 1.58329e-05 prot_Q04728 [cytoplasm] -> N-acetyl-L-glutamate [mitochondrion] + ornithine [mitochondrion]. ornithine transacetylase (No1), encoded by ARG7.
- ATP [mitochondrion] + N-acetyl-L-glutamate [mitochondrion] + 3.6075e-05 prot_Q01217 [cytoplasm] -> ADP [mitochondrion] + N-acetyl-L-gamma-glutamyl phosphate [mitochondrion]. acetylglutamate kinase (No1), encoded by ARG56.
- H+ [mitochondrion] + N-acetyl-L-gamma-glutamyl phosphate [mitochondrion] + NADPH [mitochondrion] + 3.6075e-05 prot_Q01217 [cytoplasm] -> 2-acetamido-5-oxopentanoate [mitochondrion] + NADP(+) [mitochondrion] + phosphate [mitochondrion]. N-acetyl-g-glutamyl-phosphate reductase (No1), encoded by ARG56.
- isocitrate [mitochondrion] + NADP(+) [mitochondrion] + 9.92063e-06 prot_P21954 [cytoplasm] -> 2-oxoglutarate [mitochondrion] + CO2 [mitochondrion] + NADPH [mitochondrion]. isocitrate dehydrogenase (No1), encoded by IDP1.
- 2-oxoglutarate [mitochondrion] + L-valine [mitochondrion] + 2.24739e-07 prot_P38891 [cytoplasm] -> 3-methyl-2-oxobutanoate [mitochondrion] + L-glutamate [mitochondrion]. valine transaminase, mitochondiral (No1), encoded by BAT1.
- 3-methyl-2-oxobutanoate [mitochondrion] + acetyl-CoA [mitochondrion] + H2O [mitochondrion] + 2.01434e-05 prot_P06208 [cytoplasm] -> 2-isopropylmalate [mitochondrion] + CoA [mitochondrion] + H+ [mitochondrion]. 2-isopropylmalate synthase (No1), encoded by LEU4.
- 3-methyl-2-oxobutanoate [mitochondrion] + L-glutamate [mitochondrion] + 2.58398e-07 prot_P38891 [cytoplasm] -> 2-oxoglutarate [mitochondrion] + L-valine [mitochondrion]. valine transaminase, mitochondiral (reversible) (No1), encoded by BAT1.
- L-glutamate [mitochondrion] + pyruvate [mitochondrion] + 3.21502e-05 prot_P52893 [cytoplasm] -> 2-oxoglutarate [mitochondrion] + L-alanine [mitochondrion]. L-alanine transaminase (reversible) (No1), encoded by ALT1.
- CoA + H+ + N-acetyl-L-glutamate -> pmet_r_0761_REV in the mitochondrion. N-acteylglutamate synthase (reversible) (arm), encoded by ARG2 or ARG7.
- 2-oxobutanoate + H+ + pyruvate -> pmet_r_0016 in the mitochondrion. 2-aceto-2-hydroxybutanoate synthase (arm), encoded by (ILV6 and ILV2) or ILV2.
- H+ + 2 pyruvate -> pmet_r_0097 in the mitochondrion. acetolactate synthase (arm), encoded by (ILV6 and ILV2) or ILV2.
- 2-acetyllactic acid [mitochondrion] + H+ [mitochondrion] + NADPH [mitochondrion] + 1.51791e-05 prot_P06168 [cytoplasm] -> (R)-2,3-dihydroxy-3-methylbutanoate [mitochondrion] + NADP(+) [mitochondrion]. acetohydroxy acid isomeroreductase (No1), encoded by ILV5.
- (R)-2,3-dihydroxy-3-methylbutanoate [mitochondrion] + 1.11111e-05 prot_P39522 [cytoplasm] -> 3-methyl-2-oxobutanoate [mitochondrion] + H2O [mitochondrion]. dihydroxy-acid dehydratase (2,3-dihydroxy-3-methylbutanoate) (No1), encoded by ILV3.
- acetyl-CoA + H2O + oxaloacetate -> pmet_r_0300 in the mitochondrion. citrate synthase (arm), encoded by CIT1 or CIT3.
- homoisocitrate [mitochondrion] + NAD [mitochondrion] + 1.63399e-05 prot_P40495 [cytoplasm] -> 2-oxoadipic acid [mitochondrion] + CO2 [mitochondrion] + H+ [mitochondrion] + NADH [mitochondrion]. homoisocitrate dehydrogenase (No1), encoded by LYS12.
- isocitrate [peroxisome] + NADP(+) [peroxisome] + 4.76463e-06 prot_P53982 [cytoplasm] -> 2-oxoglutarate [peroxisome] + CO2 [peroxisome] + NADPH [peroxisome]. isocitrate dehydrogenase (NADP+), peroxisomal (No1), encoded by IDP3.
- 2-oxoglutarate [peroxisome] + L-aspartate [peroxisome] + 8.62664e-07 prot_P23542 [cytoplasm] -> L-glutamate [peroxisome] + oxaloacetate [peroxisome]. aspartate transaminase (No1), encoded by AAT2.
- 3-(4-hydroxyphenyl)pyruvate [peroxisome] + L-glutamate [peroxisome] + 4.14594e-07 prot_P23542 [cytoplasm] -> 2-oxoglutarate [peroxisome] + L-tyrosine [peroxisome]. tyrosine transaminase (No1), encoded by AAT2.
- 2-oxoglutarate [peroxisome] + erythro-4-hydroxy-L-glutamic acid [peroxisome] + 8.62664e-07 prot_P23542 [cytoplasm] -> 4-hydroxy-2-oxoglutarate [peroxisome] + L-glutamate [peroxisome]. L-erythro-4-hydroxyglutamate:2-oxoglutarate aminotransferase (No1), encoded by AAT2.
- L-glutamate [peroxisome] + oxaloacetate [peroxisome] + 4.83933e-07 prot_P23542 [cytoplasm] -> 2-oxoglutarate [peroxisome] + L-aspartate [peroxisome]. aspartate transaminase (reversible) (No1), encoded by AAT2.
- acetyl-CoA [peroxisome] + H2O [peroxisome] + oxaloacetate [peroxisome] + 2.48016e-05 prot_P08679 [cytoplasm] -> citrate [peroxisome] + CoA [peroxisome] + H+ [peroxisome]. citrate synthase, peroxisomal (No1), encoded by CIT2.
- (S)-2-acetyl-2-hydroxybutanoate [mitochondrion] + H+ [mitochondrion] + NADPH [mitochondrion] + 0.000283447 prot_P06168 [cytoplasm] -> (2R,3R)-2,3-dihydroxy-3-methylpentanoate [mitochondrion] + NADP(+) [mitochondrion]. ketol-acid reductoisomerase (2-aceto-2-hydroxybutanoate) (No1), encoded by ILV5.
- (2R,3R)-2,3-dihydroxy-3-methylpentanoate [mitochondrion] + 1.11111e-05 prot_P39522 [cytoplasm] -> (S)-3-methyl-2-oxopentanoate [mitochondrion] + H2O [mitochondrion]. dihydroxy-acid dehydratase (2,3-dihydroxy-3-methylpentanoate) (No1), encoded by ILV3.
- homoisocitrate -> pmet_r_0542_REV in the mitochondrion. homoacontinate hydratase (reversible) (arm), encoded by ACO2 or LYS4.
- 2-oxoadipic acid + L-glutamate -> pmet_r_0018 in the cytoplasm. 2-aminoadipate transaminase (arm), encoded by YER152C or ARO8 or BNA3.
- 2-isopropylmaleic acid + H2O + 2.99652e-05 prot_P07264 -> 2-isopropylmalate in the cytoplasm. 2-isopropylmalate hydratase (No1), encoded by LEU1.
- 2-isopropylmalate + 2.99652e-05 prot_P07264 -> 2-isopropylmaleic acid + H2O in the cytoplasm. 2-isopropylmalate hydratase (reversible) (No1), encoded by LEU1.
- 2-isopropylmaleic acid + H2O + 2.99652e-05 prot_P07264 -> (2R,3S)-3-isopropylmalate in the cytoplasm. 3-isopropylmalate dehydratase (reversible) (No1), encoded by LEU1.
- (2R,3S)-3-isopropylmalate + 2.99652e-05 prot_P07264 -> 2-isopropylmaleic acid + H2O in the cytoplasm. 3-isopropylmalate dehydratase (No1), encoded by LEU1.
- (2R,3S)-3-isopropylmalate + NAD + 3.06937e-05 prot_P04173 -> (2S)-2-isopropyl-3-oxosuccinate + H+ + NADH in the cytoplasm. 3-isopropylmalate dehydrogenase (No1), encoded by LEU2.
- (2S)-2-isopropyl-3-oxosuccinate + H+ + 2.24739e-07 prot_P47176 -> 4-methyl-2-oxopentanoate + CO2 in the cytoplasm. 2-oxo-4-methyl-3-carboxypentanoate decarboxylation (No1), encoded by BAT2.
- 4-methyl-2-oxopentanoate + L-glutamate + 2.58398e-07 prot_P47176 -> 2-oxoglutarate + L-leucine in the cytoplasm. leucine transaminase (reversible) (No1), encoded by BAT2.
- 2-oxoglutarate + L-aspartate + 8.62664e-07 prot_P23542 -> L-glutamate + oxaloacetate in the cytoplasm. aspartate transaminase (No1), encoded by AAT2.
- 3-(4-hydroxyphenyl)pyruvate + L-glutamate + 2.31481e-07 prot_P53090 -> 2-oxoglutarate + L-tyrosine in the cytoplasm. tyrosine transaminase (No1), encoded by ARO8.
- 2-oxoglutarate + L-isoleucine + 2.58398e-07 prot_P47176 -> (S)-3-methyl-2-oxopentanoate + L-glutamate in the cytoplasm. isoleucine transaminase (No1), encoded by BAT2.
- (S)-3-methyl-2-oxopentanoate + L-glutamate + 2.58398e-07 prot_P47176 -> 2-oxoglutarate + L-isoleucine in the cytoplasm. isoleucine transaminase (reversible) (No1), encoded by BAT2.
- 2-oxoglutarate + erythro-4-hydroxy-L-glutamic acid + 8.62664e-07 prot_P23542 -> 4-hydroxy-2-oxoglutarate + L-glutamate in the cytoplasm. L-erythro-4-hydroxyglutamate:2-oxoglutarate aminotransferase (No1), encoded by AAT2.
- L-glutamate + oxaloacetate + 4.83933e-07 prot_P23542 -> 2-oxoglutarate + L-aspartate in the cytoplasm. aspartate transaminase (reversible) (No1), encoded by AAT2.
- 2-oxoglutarate + L-leucine + 3.09329e-07 prot_P47176 -> 4-methyl-2-oxopentanoate + L-glutamate in the cytoplasm. leucine transaminase (No1), encoded by BAT2.
- keto-phenylpyruvate + L-glutamate + 2.31481e-07 prot_P53090 -> 2-oxoglutarate + L-phenylalanine in the cytoplasm. phenylalanine transaminase (reversible) (No1), encoded by ARO8.
- 2-oxoglutarate + L-phenylalanine + 2.31481e-07 prot_P53090 -> keto-phenylpyruvate + L-glutamate in the cytoplasm. phenylalanine transaminase (No1), encoded by ARO8.
- 3-methyl-2-oxobutanoate + L-glutamate + 2.58398e-07 prot_P47176 -> 2-oxoglutarate + L-valine in the cytoplasm. valine transaminase (reversible) (No1), encoded by BAT2.
- 2-oxoglutarate + L-tryptophan + 7.93651e-07 prot_P53090 -> indole-3-pyruvate + L-glutamate in the cytoplasm. tryptophan transaminase (No1), encoded by ARO8.
- 2-oxoglutarate + L-valine + 2.24739e-07 prot_P47176 -> 3-methyl-2-oxobutanoate + L-glutamate in the cytoplasm. valine transaminase (No1), encoded by BAT2.
- 3-methyl-2-oxobutanoate + acetyl-CoA + H2O -> pmet_r_0024 in the cytoplasm. 2-isopropylmalate synthase (arm), encoded by LEU4 or LEU9.
- 2-oxoglutarate + L-2-aminoadipate -> pmet_r_0018_REV in the cytoplasm. 2-aminoadipate transaminase (reversible) (arm), encoded by YER152C or ARO8 or BNA3.
- 2-oxoglutarate + CO2 + NADPH + 3.85802e-06 prot_P41939 -> isocitrate + NADP(+) in the cytoplasm. isocitrate dehydrogenase (NADP) (reversible) (No1), encoded by IDP2.
- isocitrate + NADP(+) + 4.76463e-06 prot_P41939 -> 2-oxoglutarate + CO2 + NADPH in the cytoplasm. isocitrate dehydrogenase (NADP) (No1), encoded by IDP2.
- 2-oxoglutarate + L-tyrosine + 5.55556e-07 prot_P53090 -> 3-(4-hydroxyphenyl)pyruvate + L-glutamate in the cytoplasm. tyrosine transaminase (reversible) (No1), encoded by ARO8.
- isocitrate + 1.93844e-06 prot_P19414 -> cis-aconitate + H2O in the cytoplasm. cis-aconitate(3-) to isocitrate (reversible) (No1), encoded by ACO1.
- cis-aconitate + H2O + 1.93844e-06 prot_P19414 -> isocitrate in the cytoplasm. cis-aconitate(3-) to isocitrate (No1), encoded by ACO1.
- cis-aconitate + H2O + 1.93844e-06 prot_P19414 -> citrate in the cytoplasm. citrate to cis-aconitate(3-), cytoplasmic (reversible) (No1), encoded by ACO1.
- citrate + 1.93844e-06 prot_P19414 -> cis-aconitate + H2O in the cytoplasm. citrate to cis-aconitate(3-), cytoplasmic (No1), encoded by ACO1.
- ATP + L-aspartate + 1.22369e-06 prot_P10869 -> 4-phospho-L-aspartate + ADP in the cytoplasm. aspartate kinase (No1), encoded by HOM3.
- 4-phospho-L-aspartate + H+ + NADPH + 1.46353e-06 prot_P13663 -> L-aspartate 4-semialdehyde + NADP(+) + phosphate in the cytoplasm. aspartate-semialdehyde dehydrogenase (No1), encoded by HOM2.
- homocitrate [mitochondrion] + 0.000111111 prot_P49367 [cytoplasm] -> but-1-ene-1,2,4-tricarboxylic acid [mitochondrion] + H2O [mitochondrion]. 2-methylcitrate dehydratase (No1), encoded by LYS4.
- but-1-ene-1,2,4-tricarboxylic acid + H2O -> pmet_r_0542 in the mitochondrion. homoacontinate hydratase (arm), encoded by ACO2 or LYS4.
- but-1-ene-1,2,4-tricarboxylic acid [mitochondrion] + H2O [mitochondrion] + 0.000111111 prot_P49367 [cytoplasm] -> homocitrate [mitochondrion]. 2-methylcitrate dehydratase (reversible) (No1), encoded by LYS4.
- cis-aconitate [mitochondrion] + H2O [mitochondrion] + 1.93844e-06 prot_P19414 [cytoplasm] -> isocitrate [mitochondrion]. cis-aconitate(3-) to isocitrate (No1), encoded by ACO1.
- isocitrate [mitochondrion] + NAD [mitochondrion] + 9.25926e-06 prot_P28834 [cytoplasm] + 9.25926e-06 prot_P28241 [cytoplasm] -> 2-oxoglutarate [mitochondrion] + CO2 [mitochondrion] + NADH [mitochondrion]. isocitrate dehydrogenase (NAD+) (No1), encoded by IDH1 and IDH2.
- isocitrate [mitochondrion] + 1.93844e-06 prot_P19414 [cytoplasm] -> cis-aconitate [mitochondrion] + H2O [mitochondrion]. cis-aconitate(3-) to isocitrate (reversible) (No1), encoded by ACO1.
- cis-aconitate [mitochondrion] + H2O [mitochondrion] + 1.93844e-06 prot_P19414 [cytoplasm] -> citrate [mitochondrion]. citrate to cis-aconitate(3-) (reversible) (No1), encoded by ACO1.
- citrate [mitochondrion] + 1.93844e-06 prot_P19414 [cytoplasm] -> cis-aconitate [mitochondrion] + H2O [mitochondrion]. citrate to cis-aconitate(3-) (No1), encoded by ACO1.